17522 (SBRG/Pseudomonas_putida_GEMs): Alternate Carbon
Organism: an organism or community that the file does not name
3 reactions and 3 genes.
The model file names no subsystems; reactions are grouped by the subsystem or pathway that their identifiers have in BiGG, VMH, KEGG or MetaCyc, so a group may be only a fragment of its pathway.

- Trans-Aconitate + S-Adenosyl-L-methionine -> E-3-carboxy-2-pentenedioate 6-methyl ester + S-Adenosyl-L-homocysteine in the cytosol. Trans aconitate methyltransferase (EC 2.1.1.144), encoded by 31800_00369.
- D-Mannose <-> D-Glucose in the cytosol. Manose epimerase, encoded by PP_1014.
- H2O + Ring 1,2-epoxyphenylacetyl-CoA -> CoA + Ring 1 2 epoxyphenylacetate in the cytosol. Ring_1_2_epoxyphenylacetyl_CoA thioesterase, encoded by PP_3285.